Gut microbiome atlas model msp_0229: Alanine, aspartate and glutamate metabolism
Organism: Prevotella sp. 885 (metagenomic species pangenome msp_0229)
15 reactions.
The model file names no subsystems; reactions are grouped by the subsystem or pathway that their identifiers have in BiGG, VMH, KEGG or MetaCyc, so a group may be only a fragment of its pathway.

- NADPH + NH3 + 2-Oxoglutarate + H+ -> H2O + NADP + L-Glutamate in the cytosol. L-Glutamate:NADP+ oxidoreductase (deaminating) (EC 1.4.1.3, 1.4.1.4), no gene assigned.
- ATP + NH3 + L-Glutamate -> ADP + Phosphate + L-Glutamine + H+ in the cytosol. L-Glutamate:ammonia ligase (ADP-forming) (EC 6.3.1.2), no gene assigned.
- NADPH + 2-Oxoglutarate + L-Glutamine + H+ -> NADP + 2 L-Glutamate in the cytosol. L-Glutamate:NADP+ oxidoreductase (transaminating) (EC 1.4.1.13), no gene assigned.
- 2-Oxoglutarate + L-Alanine <-> Pyruvate + L-Glutamate in the cytosol. L-Alanine:2-oxoglutarate aminotransferase (EC 2.6.1.2), no gene assigned.
- L-Alanine + Glyoxalate <-> Pyruvate + Glycine in the cytosol. L-Alanine:glyoxylate aminotransferase (EC 2.6.1.44), no gene assigned.
- NADH + NH3 + Pyruvate + H+ -> H2O + NAD + L-Alanine in the cytosol. L-Alanine:NAD+ oxidoreductase (deaminating) (EC 1.4.1.1), no gene assigned.
- L-Glutamate + H+ -> CO2 + GABA in the cytosol. L-Glutamate 1-carboxy-lyase (EC 4.1.1.15, 4.1.1.19), no gene assigned.
- 2-Oxoglutarate + GABA <-> L-Glutamate + 4-Oxobutanoate in the cytosol. 4-Aminobutanoate:2-oxoglutarate aminotransferase (EC 2.6.1.19), no gene assigned.
- 2-Oxoglutarate + L-Aspartate <-> L-Glutamate + Oxaloacetate in the cytosol. L-Aspartate:2-oxoglutarate aminotransferase (EC 2.6.1.1), no gene assigned.
- H2O + L-Glutamine -> NH3 + L-Glutamate in the cytosol. L-Glutamine amidohydrolase (EC 3.5.1.2, 3.5.1.38, 6.3.5.5), no gene assigned.
- H2O + ATP + L-Aspartate + L-Glutamine -> PPi + AMP + L-Glutamate + L-Asparagine in the cytosol. L-aspartate:L-glutamine amido-ligase (AMP-forming) (EC 6.3.5.4), no gene assigned.
- H2O + L-Asparagine -> NH3 + L-Aspartate in the cytosol. L-Asparagine amidohydrolase (EC 3.5.1.1, 3.5.1.38), no gene assigned.
- H2O + O2 + L-Aspartate -> NH3 + H2O2 + Oxaloacetate in the cytosol. L-Aspartic acid:oxygen oxidoreductase (deaminating) (EC 1.4.3.2, 1.4.3.16), no gene assigned.
- ATP + NH3 + L-Aspartate -> PPi + AMP + L-Asparagine in the cytosol. L-Aspartate:ammonia ligase (AMP-forming) (EC 6.3.1.1), no gene assigned.
- ATP + L-Aspartate + Citrulline <-> PPi + AMP + L-Argininosuccinate in the cytosol. L-Citrulline:L-aspartate ligase (AMP-forming) (EC 6.3.4.5), no gene assigned.